One subsystem of SRR9274694.asm1 (Gibbons-Lab/2021_microbiome_course_data), a genome-scale metabolic model of an organism or community that the file does not name: 3 reactions and 3 genes.
The model file names no subsystems; reactions are grouped by the subsystem or pathway that their identifiers have in BiGG, VMH, KEGG or MetaCyc, so a group may be only a fragment of its pathway.

reaction | equation | compartment | EC | gene rule | PMID
Myo Inositol 1 phosphate synthase | D-Glucose 6-phosphate -> 1D-myo-Inositol 1-phosphate | cytosol | 5.5.1.4 | k141_1635_20 or k141_211_177 | -
1D-myo-inositol-3-phosphate lyase (isomerizing) | D-Glucose 6-phosphate <-> 1D-myo-Inositol 3-phosphate | cytosol | 5.5.1.4 | k141_211_177 | -
1D-myo-Inositol 3-phosphate phosphohydrolase | H2O + 1D-myo-Inositol 3-phosphate -> Myo-Inositol + Phosphate | cytosol | 3.1.3.25 | k141_961_45 | -

Subsystem: Inositol phosphate metabolism